Purine catabolism in Acinetobacter baumannii AB 2008 23 07 01 7
Subsystem of AGORA2 Acinetobacter baumannii AB 2008 23 07 01 7, a genome-scale metabolic model of Acinetobacter baumannii AB 2008 23 07 01 7, version 2.01. It holds 13 reactions and 13 genes.

1. 5aizc decarboxylase, EC 4.1.1.21
   5-amino-1-(5-phospho-D-ribosyl)imidazole-4-carboxylate + proton -> 5-amino-1-(5-phospho-D-ribosyl)imidazole + Carbon dioxide  (cytosol)
   Genes: (Acinetobacter_baumannii_AB_2008_23_07_01_7__.RAST.CDS.958 and Acinetobacter_baumannii_AB_2008_23_07_01_7__.RAST.CDS.957) or Acinetobacter_baumannii_AB_2008_23_07_01_7__.RAST.CDS.957 or Acinetobacter_baumannii_AB_2008_23_07_01_7__.RAST.CDS.958

2. Adenosine Deaminase, EC 3.5.4.4
   Adenosine + Water + proton -> Inosine + Ammonium  (cytosol)
   Genes: Acinetobacter_baumannii_AB_2008_23_07_01_7__.RAST.CDS.2355 or Acinetobacter_baumannii_AB_2008_23_07_01_7__.RAST.CDS.3221

3. Purine-Nucleoside Phosphorylase (Inosine), EC 2.4.2.1, 2.4.2.15
   Inosine + hydrogenphosphate <-> Hypoxanthine + alpha-D-Ribose 1-phosphate  (cytosol)
   Genes: Acinetobacter_baumannii_AB_2008_23_07_01_7__.RAST.CDS.2790

4. Purine-Nucleoside Phosphorylase (Deoxyinosine), EC 2.4.2.1, 2.4.2.4
   Deoxyinosine + hydrogenphosphate <-> 2-Deoxy-D-ribose 1-phosphate + Hypoxanthine  (cytosol)
   Genes: Acinetobacter_baumannii_AB_2008_23_07_01_7__.RAST.CDS.2790

5. Purine-Nucleoside Phosphorylase (Deoxyadenosine), EC 2.4.2.1
   2-deoxyadenosine + hydrogenphosphate <-> 2-Deoxy-D-ribose 1-phosphate + Adenine  (cytosol)
   Genes: Acinetobacter_baumannii_AB_2008_23_07_01_7__.RAST.CDS.2790

6. Purine-Nucleoside Phosphorylase (Deoxyguanosine), EC 2.4.2.1, 2.4.2.4
   Deoxyguanosine + hydrogenphosphate <-> 2-Deoxy-D-ribose 1-phosphate + Guanine  (cytosol)
   Genes: Acinetobacter_baumannii_AB_2008_23_07_01_7__.RAST.CDS.2790

7. Guanine Deaminase, EC 3.5.4.3
   Guanine + Water + proton -> Ammonium + Xanthine  (cytosol)
   Genes: Acinetobacter_baumannii_AB_2008_23_07_01_7__.RAST.CDS.232

8. xanthine phosphoribosyltransferase, EC 2.4.2.22, 2.4.2.8
   5-Phospho-alpha-D-ribose 1-diphosphate + Xanthine -> Diphosphate + Xanthosine 5-phosphate  (cytosol)
   Genes: Acinetobacter_baumannii_AB_2008_23_07_01_7__.RAST.CDS.230 or Acinetobacter_baumannii_AB_2008_23_07_01_7__.RAST.CDS.3697

9. Xanthine:NAD+ Oxidoreductase, EC 1.17.1.4
   Water + Nicotinamide adenine dinucleotide + Xanthine -> proton + Nicotinamide adenine dinucleotide - reduced + Urate  (cytosol)
   Genes: Acinetobacter_baumannii_AB_2008_23_07_01_7__.RAST.CDS.206 and Acinetobacter_baumannii_AB_2008_23_07_01_7__.RAST.CDS.206 and Acinetobacter_baumannii_AB_2008_23_07_01_7__.RAST.CDS.205

10. Purine-Nucleoside Phosphorylase (Guanosine), EC 2.4.2.1, 2.4.2.15
   Guanosine + hydrogenphosphate <-> Guanine + alpha-D-Ribose 1-phosphate  (cytosol)
   Genes: Acinetobacter_baumannii_AB_2008_23_07_01_7__.RAST.CDS.2790

11. Allantoate amidinohydrolase, EC 3.5.3.4
   allantoate + Water <-> (-)-Ureidoglycolate + Urea  (cytosol)
   Genes: Acinetobacter_baumannii_AB_2008_23_07_01_7__.RAST.CDS.2549

12. (S)(+)-Allantoin racemase
   Allantoin <-> (R)-Allantoin  (cytosol)
   Genes: Acinetobacter_baumannii_AB_2008_23_07_01_7__.RAST.CDS.312

13. 5-Nucleotidase (IMP), EC 3.1.3.5, 3.1.3.99
   Water + IMP -> Inosine + hydrogenphosphate  (cytosol)
   Genes: Acinetobacter_baumannii_AB_2008_23_07_01_7__.RAST.CDS.2926